AGORA2 Staphylococcus aureus M1450: Vitamin B2 metabolism
Organism: Staphylococcus aureus M1450
14 reactions and 13 genes.

reaction | equation | compartment | EC | gene rule | PMID
DB4PS: 3,4-Dihydroxy-2-butanone-4-phosphate synthase | D-ribulose 5-phosphate(2-) => 3,4-dihydroxy-2-butanone 4-phosphate + Formate + H+ | cytosol | 4.1.99.12 | 1158493.3.1197_6.peg | -
RBFSa: riboflavin synthase | 4-(1-D-Ribitylamino)-5-aminouracil + 3,4-dihydroxy-2-butanone 4-phosphate => 6,7-Dimethyl-8-(1-D-ribityl)lumazine + 2 H2O + phosphate | cytosol | 2.5.1.9 | 1158493.3.1196_8.peg | -
RBFSb: riboflavin synthase | 2 6,7-Dimethyl-8-(1-D-ribityl)lumazine => 4-(1-D-Ribitylamino)-5-aminouracil + Riboflavin | cytosol | 2.5.1.9 | 1158493.3.1198_10.peg | -
RBFK: Riboflavin Kinase | ATP + Riboflavin => ADP + FMN + H+ | cytosol | 2.7.1.26 | 1158493.3.711_17_19.peg | -
FMNAT: FMN Adenylyltransferase | ATP + FMN + H+ => FAD + Diphosphate | cytosol | 2.7.7.2 | 1158493.3.711_17_19.peg | -
FMNRx: FMN reductase | FMN + H+ + NADH => Reduced FMN + NAD+ | cytosol | 1.5.1.29 | U95_RS16760 | -
DHPPDA2: diaminohydroxyphosphoribosylaminopryrimidine deaminase (25drapp) | 2,5-Diamino-6-(ribosylamino)-4-(3H)-pyrimidinone 5-phosphate + H2O + H+ => 5-Amino-6-(5-phosphoribosylamino)uracil + Ammonium | cytosol | 3.5.4.26 | 1158493.3.1199_2_5.peg | -
APRAUR: 5-amino-6-(5-phosphoribosylamino)uracil reductase | 5-Amino-6-(5-phosphoribosylamino)uracil + H+ + NADPH => 5-Amino-6-(5-phosphoribitylamino)uracil + NADP+ | cytosol | 1.1.1.193 | 1158493.3.1199_2_5.peg | -
PMDPHT: pyrimidine phosphatase | 5-Amino-6-(5-phosphoribitylamino)uracil + H2O => 4-(1-D-Ribitylamino)-5-aminouracil + phosphate | cytosol | 3.1.3.- | 1158493.3.408.peg | -
FERO: Ferroxidase | 4 Fe2+ + 4 H+ + O2 => 4 Fe3+ + 2 H2O | cytosol | 1.16.3.1 | U95_RS12330 | -
GTPCII: GTP cyclohydrolase II | GTP + 3 H2O => 2,5-Diamino-6-hydroxy-4-(5-phosphoribosylamino)-pyrimidine + Formate + 2 H+ + Diphosphate | cytosol | 3.5.4.25 | 1158493.3.1197_6.peg | -
DHPPDA: diaminohydroxyphosphoribosylaminopyrimidine deaminase | 2,5-Diamino-6-hydroxy-4-(5-phosphoribosylamino)-pyrimidine + H2O + H+ => 5-Amino-6-(5-phosphoribosylamino)uracil + Ammonium | cytosol | 3.5.4.26 | U95_RS10110 and U95_RS10110 | -
GTPDPK: GTP diphosphokinase | ATP + GTP => AMP + Guanosine 3-diphosphate 5-triphosphate + H+ | cytosol | 2.7.6.5 | U95_RS09495 or (U95_RS06400 or U95_RS14130) | -
NTD5_a: 5-Nucleotidase (dTMP) | H2O + NMN => phosphate + N-Ribosylnicotinamide | cytosol | 3.1.3.35, 3.1.3.5, 3.1.3.89 | U95_RS15270 | -

Genes: 1158493.3.1199_2_5.peg, 1158493.3.1197_6.peg, U95_RS10110, U95_RS12330, 1158493.3.711_17_19.peg, U95_RS16760, U95_RS09495, U95_RS06400, U95_RS14130, U95_RS15270, 1158493.3.408.peg, 1158493.3.1196_8.peg, 1158493.3.1198_10.peg